Sulfur Metabolism (SMP0439485)

Organism: Agrobacterium tumefaciens str. C58
Category: Metabolite Pathway / Metabolic
Propagated by homology from SMP0000939

Description:
The sulfur metabolism pathway starts in three possible ways. The first is the uptake of sulfate through an active transport reaction via a sulfate transport system containing an ATP-binding protein which hydrolyses ATP. Sulfate is converted by the sulfate adenylyltransferase enzymatic complex to adenosine phosphosulfate through the addition of adenine from a molecule of ATP, along with one phosphate group. Adenosine phosphosulfate is further converted to phoaphoadenosine phosphosulfate through an ATP hydrolysis and dehydrogenation reaction by the adenylyl-sulfate kinase. Phoaphoadenosine phosphosulfate is finally dehydrogenated and converted to sulfite by phosphoadenosine phosphosulfate reductase. This reaction requires magnesium, and adenosine 3',5'-diphosphate is the bi-product. A thioredoxin is also oxidized. Sulfite can also be produced from the dehydrogenation of cyanide along with the conversion of thiosulfate to thiocyanate by the thiosulfate sulfurtransferase enzymatic complex. Sulfite next undergoes a series of reactions that lead to the production of pyruvic acid, which is a precursor for pathways such as gluconeogenesis. The first reaction in this series is the conversion of sulfite to hydrogen sulfide through hygrogenation and the deoxygenation of sulfite to form a water molecule. The reaction is catalyzed by the sulfite reductase [NADPH] flavoprotein alpha and beta components. Siroheme, 4Fe-4S, flavin mononucleotide, and FAD function as cofactors or prosthetic groups. Hydrogen sulfide next undergoes dehydrogenation in a reversible reaction to form L-Cysteine and acetic acid, via the cysteine synthase complex and the coenzyme pyridoxal 5'-phosphate. L-Cysteine is dehydrogenated and converted to 2-aminoacrylic acid (a bronsted acid) and hydrogen sulfide(which may be reused) by a larger enzymatic complex composed of cysteine synthase A/B, protein malY, cystathionine-β-lyase, and tryptophanase, along with the coenzyme pyridoxal 5'-phosphate. 2-aminoacrylic acid isomerizes to 2-iminopropanoate, which along with a water molecule and a hydrogen ion is lastly converted to pyruvic acid and ammonium in a spontaneous fashion. The second possible initial starting point for sulfur metabolism is the import of taurine(an alternate sulfur source) into the cytoplasm via the taurine ABC transporter complex. Taurine, oxoglutaric acid, and oxygen are converted to sulfite by the alpha-ketoglutarate-dependent taurine dioxygenase. Carbon dioxide, succinic acid, and aminoacetaldehyde are bi-products of this reaction. Sulfite next enters pyruvic acid synthesis as already described. The third variant of sulfur metabolism starts with the import of an alkyl sulfate into the cytoplasm via an aliphatic sulfonate ABC transporter complex which hydrolyses ATP. The alkyl sulfate is dehydrogenated and along with oxygen is converted to sulfite and an aldehyde by the FMNH2-dependent alkanesulfonate monooxygenase enzyme. Water and flavin mononucleotide(which is used in a subsequent reaction as a prosthetic group) are also produced. Sulfite is next converted to pyruvic acid by the process already described.